A KEGG organism pathway
Organism: Brucella suis ZW043 (Prokaryotes > Bacteria > Alphaproteobacteria > Brucella)
Genes are placed on KEGG's reference pathway by orthology. The organism may not use every step.

[Genes]
* IY71_15485: arginase [K01476; EC 3.5.3.1]
* IY71_11600: ornithine decarboxylase [K01581; EC 4.1.1.17]
* IY71_07570: ubiquinol-cytochrome C reductase [K00411; EC 7.1.1.8]

This pathway is Efferocytosis - Brucella suis ZW043.
KEGG pathway bsw04148
Class: Cellular Processes > Transport and catabolism
